Ribosome biogenesis in eukaryotes - Pectobacterium parmentieri WPP163
KEGG pathway pwa03008
Organism: Pectobacterium parmentieri WPP163 (Prokaryotes > Bacteria > Enterobacteria > Pectobacterium)
Projected from a reference pathway through KEGG orthologs, so not all of it need apply to this organism.
Class: Genetic Information Processing > Translation

Ribosomes are the cellular factories responsible for making proteins. In eukaryotes, ribosome biogenesis involves the production and correct assembly of four rRNAs and about 80 ribosomal proteins. It requires hundreds of factors not present in the mature particle. In the absence of these proteins, ribosome biogenesis is stalled and cell growth is terminated even under optimal growth conditions. The primary pre-rRNA transcript is assembled into the 90S pre-ribosome, which contains both 40S and 60S assembly factors. Within this complex, the pre-rRNA is cleaved. pre-60S ribosomes are subjected to several sequential processing steps in the nucleoplasm involving numerous assembly intermediates before it is exported to the cytoplasm and matured into the 60S ribosomal subunit. The pre-40S ribosome is matured to the small ribosomal subunit in the cytoplasm by cleavage.

Genes:
  Pecwa_1204: ribonuclease III [K03685; EC 3.1.26.3]
  Pecwa_3931: Exonuclease RNase T and DNA polymerase III [K13288; EC 3.1.-.-]
  Pecwa_1271: RIO-like kinase [K07178; EC 2.7.11.1]
